Organism: Rattus norvegicus
Category: Metabolic

Description
A triglyceride (TG, triacylglycerol, TAG, or triacylglyceride) is an ester derived from glycerol and three fatty acids. Triglycerides are the main constituents of body fat in humans and other animals, as well as vegetable fat. They are also present in the blood to enable the bidirectional transference of adipose fat and blood glucose from the liver, and are a major component of human skin oils (Wikipedia). De novo biosynthesis of triglycerides is also known as the phosphatidic acid pathway, and it is mainly associated with the liver and adipose tissue. All membrane-localized enzymes are coloured dark green in the image. First, dihydroxyacetone phosphate (or glycerone phosphate) from glycolysis is used by the cytosolic enzyme glycerol-3-phosphate dehydrogenase [NAD(+)] to synthesize sn-glycerol 3-phosphate. Second, the mitochondrial outer membrane enzyme glycerol-3-phosphate acyltransferase esterifies an acyl-group to the sn-1 position of sn-glycerol 3-phosphate to form 1-acyl-sn-glycerol 3-phosphate (lysophosphatidic acid or LPA). The next three steps are localized to the endoplasmic reticulum membrane. The enzyme 1-acyl-sn-glycerol-3-phosphate acyltransferase converts LPA into phosphatidic acid (1,2-diacyl-sn-glycerol 3-phosphate) by esterifying an acyl-group to the sn-2 position of the glycerol backbone. Next, magnesium-dependent phosphatidate phosphatase catalyzes the conversion of phosphatidic acid into diacylglycerol. Last, the enzyme diacylglycerol O-acyltransferase synthesizes triacylglycerol from diacylglycerol and a fatty acyl-CoA.

Proteins
Glycerol-3-phosphate dehydrogenase [NAD(+)] (Gpd1l, D3ZAP9); Glycerol-3-phosphate acyltransferase 2, mitochondrial (Gpat2, D3ZI76); 1-acylglycerol-3-phosphate O-acyltransferase 1; Lipin 2; Diacylglycerol O-acyltransferase 1 (Dgat1, Q9ERM3)

Metabolites
Anteisopentacosanoyl-CoA; Coenzyme A; DG(a-25:0/16:0/0:0); Dihydroxyacetone phosphate; Glycerol 3-phosphate; Hydrogen Ion; LPA(a-25:0/0:0); NAD; NADH; PA(a-25:0/16:0); Palmityl-CoA; Phosphate; Stearoyl-CoA; TG(a-25:0/16:0/18:0); Water

Reactions and transport
1. NADH + Dihydroxyacetone phosphate + Hydrogen Ion => NAD + Glycerol 3-phosphate; enzyme: Glycerol-3-phosphate dehydrogenase [NAD(+)], cytoplasmic (Gpd1l)
2. Anteisopentacosanoyl-CoA + Glycerol 3-phosphate => Coenzyme A + LPA(a-25:0/0:0); enzyme: Glycerol-3-phosphate acyltransferase 2, mitochondrial (Gpat2)
3. Transport: LPA(a-25:0/0:0) [Mitochondrial Outer Membrane] => LPA(a-25:0/0:0) [Endoplasmic Reticulum Membrane]
4. LPA(a-25:0/0:0) + Palmityl-CoA => Coenzyme A + PA(a-25:0/16:0); enzyme: 1-acylglycerol-3-phosphate O-acyltransferase 1
5. PA(a-25:0/16:0) + Water => DG(a-25:0/16:0/0:0) + Phosphate; enzyme: Lipin 2
6. DG(a-25:0/16:0/0:0) + Stearoyl-CoA => TG(a-25:0/16:0/18:0) + Coenzyme A; enzyme: Diacylglycerol O-acyltransferase (Dgat1)

Linked pathways
Glycolysis via Dihydroxyacetone phosphate

Pathway: De Novo Triacylglycerol Biosynthesis TG(a-25:0/16:0/18:0) (SMP0107044, PW108085)